Cardiolipin Biosynthesis CL(a-13:0/i-13:0/20:0/a-25:0) (SMP0379302, PW386501)

Organism: Homo sapiens
Category: Metabolite Pathway / Metabolic

Summary
Cardiolipin (CL) is an important component of the inner mitochondrial membrane where it constitutes about 20% of the total lipid composition. It is essential for the optimal function of numerous enzymes that are involved in mitochondrial energy metabolism (Wikipedia). Cardiolipin biosynthesis occurs mainly in the mitochondria, but there also exists an alternative synthesis route for CDP-diacylglycerol that takes place in the endoplasmic reticulum. This second route may supplement this pathway. All membrane-localized enzymes are coloured dark green in the image. First, dihydroxyacetone phosphate (or glycerone phosphate) from glycolysis is used by the cytosolic enzyme glycerol-3-phosphate dehydrogenase [NAD(+)] to synthesize sn-glycerol 3-phosphate. Second, the mitochondrial outer membrane enzyme glycerol-3-phosphate acyltransferase esterifies an acyl-group to the sn-1 position of sn-glycerol 3-phosphate to form 1-acyl-sn-glycerol 3-phosphate (lysophosphatidic acid or LPA). Third, the enzyme 1-acyl-sn-glycerol-3-phosphate acyltransferase converts LPA into phosphatidic acid (PA or 1,2-diacyl-sn-glycerol 3-phosphate) by esterifying an acyl-group to the sn-2 position of the glycerol backbone. PA is then transferred to the inner mitochondrial membrane to continue cardiolipin synthesis. Fourth, magnesium-dependent phosphatidate cytidylyltransferase catalyzes the conversion of PA into CDP-diacylglycerol. Fifth, CDP-diacylglycerol--glycerol-3-phosphate 3-phosphatidyltransferase synthesizes phosphatidylglycerophosphate (PGP). Sixth, phosphatidylglycerophosphatase and protein-tyrosine phosphatase dephosphorylates PGP to form phosphatidylglycerol (PG). Last, cardiolipin synthase catalyzes the synthesis of cardiolipin by transferring a phosphatidyl group from a second CDP-diacylglycerol to PG. It requires a divalent metal cation cofactor.

Reactions among these elements
1. Dihydroxyacetone phosphate + NADH => Glycerol 3-phosphate + NAD; enzyme: Glycerol-3-phosphate dehydrogenase [NAD(+)], cytoplasmic (GPD1)
2. Anteisotridecanoyl-CoA + Glycerol 3-phosphate => Coenzyme A + LysoPA(a-13:0/0:0); enzyme: Glycerol-3-phosphate acyltransferase (GPAM)
3. LysoPA(a-13:0/0:0) + Isotridecanoyl-CoA => PA(a-13:0/i-13:0) + Coenzyme A; enzyme: 1-Acyl-sn-glycerol-3-phosphate acyltransferase epsilon (AGPAT5)
4. Cytidine triphosphate + PA(a-13:0/i-13:0) => Pyrophosphate + CDP-DG(a-13:0/i-13:0); enzyme: Phosphatidate cytidylyltransferase 2 (CDS2)
5. CDP-DG(a-13:0/i-13:0) + Glycerol 3-phosphate => PGP(a-13:0/i-13:0) + Cytidine monophosphate; enzyme: CDP-diacylglycerol--glycerol-3-phosphate 3-phosphatidyltransferase, mitochondrial (PGS1)

Proteins
Glycerol-3-phosphate dehydrogenase [NAD(+)], cytoplasmic (GPD1, P21695); 1-Acyl-sn-glycerol-3-phosphate acyltransferase epsilon (AGPAT5, Q9NUQ2); Phosphatidate cytidylyltransferase 2 (CDS2, O95674); CDP-diacylglycerol--glycerol-3-phosphate 3-phosphatidyltransferase, mitochondrial (PGS1, Q32NB8); Phosphatidylglycerophosphatase and protein-tyrosine phosphatase 1 (PTPMT1, Q8WUK0); Cardiolipin synthase (CRLS1, Q9UJA2); Glycerol-3-phosphate acyltransferase

Genes in the diagram
GPAM

Metabolites
Anteisotridecanoyl-CoA; CDP-DG(a-13:0/i-13:0); Coenzyme A; Cytidine monophosphate; Cytidine triphosphate; Dihydroxyacetone phosphate; Glycerol 3-phosphate; Hydrogen Ion; Isotridecanoyl-CoA; LysoPA(a-13:0/0:0); NAD; NADH; PA(a-13:0/i-13:0); PG(16:0/16:0); PGP(a-13:0/i-13:0); Phosphate; Pyrophosphate; Water

References
PMID 16678169, PMID 21173190, PMID 22409430, PMID 16460752, PMID 24549054, PMID 7772607, PMID 14702039, PMID 17974005